One subsystem of Path2Models BMID000000142539, a genome-scale metabolic model of Wolbachia endosymbiont of Onchocerca ochengi: 1 reaction and 1 gene.
The model assigns no subsystems; reactions are grouped by the KEGG pathway of their KEGG reaction, so a group may be only a fragment of its pathway. Arrows are two-way because the pipeline did not curate directions.

1. GTP 7,8-8,9-dihydrolase (diphosphate-forming), EC 3.5.4.25
   3 H2O + GTP <=> 2 H(+) + diphosphate(3-) + formate + 2,5-diamino-4-hydroxy-6-(5-phosphonatoribosylamino)pyrimidine(3-)  (intracellular)
   Genes: wOo_07280

Subsystem: Riboflavin metabolism